Methanosarcina_barkeri_str._fusaro_SEED_model (yw595/SEED): Ubiquinone and other terpenoid-quinone biosynthesis
Organism: Methanosarcina barkeri str. Fusaro
8 reactions and 14 genes.
The model file names no subsystems; reactions are grouped by the subsystem or pathway that their identifiers have in BiGG, VMH, KEGG or MetaCyc, so a group may be only a fragment of its pathway.

- S-Adenosyl-L-methionine + 2-Octaprenyl-3-methyl-5-hydroxy-6-methoxy-1,4-benzoquinone <=> S-Adenosyl-homocysteine + Ubiquinone-8 in the cytosol. 3-demethylubiquinone-9 3-o-methyltransferase (EC 2.1.1.64), encoded by (peg.2284) or (peg.2307) or (peg.3258) or (peg.3261) or (peg.642) or (peg.646).
- S-Adenosyl-L-methionine + 2-Octaprenyl-6-hydroxyphenol <=> S-Adenosyl-homocysteine + H+ + 2-Octaprenyl-6-methoxyphenol in the cytosol. 2-octaprenyl-6-hydroxyphenol methylase (EC 2.1.1.64), encoded by (peg.2284) or (peg.2307) or (peg.3258) or (peg.3261) or (peg.642) or (peg.646).
- 4-Hydroxybenzoate + Farnesylfarnesylgeraniol => PPi + 3-Octaprenyl-4-hydroxybenzoate in the cytosol. Hydroxybenzoate octaprenyltransferase (EC 2.5.1.-), encoded by (peg.1100) or (peg.2211) or (peg.491).
- H+ + 3-Octaprenyl-4-hydroxybenzoate => CO2 + 2-Octaprenylphenol in the cytosol. Octaprenyl-hydroxybenzoate decarboxylase (EC 4.1.1.-), encoded by (peg.2028) or (peg.74).
- NADPH + O2 + H+ + 2-Octaprenylphenol => H2O + NADP + 2-Octaprenyl-6-hydroxyphenol in the cytosol. rxn03394 (EC 1.14.13.-), encoded by (peg.2810) or (peg.3171).
- Chorismate <=> Isochorismate in the cytosol. Chorismate hydroxymutase (EC 5.4.4.2), encoded by AUTOCOMPLETION.
- SHCHC => H2O + Succinylbenzoate in the cytosol. O-succinylbenzoate-CoA synthase (EC 4.2.1.-), encoded by AUTOCOMPLETION.
- ATP + CoA + H+ + Succinylbenzoate => PPi + AMP + Succinylbenzoyl-CoA in the cytosol. O-Succinylbenzoate:CoA ligase (AMP-forming) (EC 6.2.1.26), encoded by AUTOCOMPLETION.

Genes: peg.2810, peg.3171, peg.2284, peg.2307, peg.3258, peg.3261, peg.642, peg.646, peg.2028, peg.74, peg.1100, peg.2211, peg.491, AUTOCOMPLETION